One subsystem of bin34.mdl (vicru93/Community-scale-metabolic-modelling-in-AD), a genome-scale metabolic model of an organism or community that the file does not name: 3 reactions.
The model file names no subsystems; reactions are grouped by the subsystem or pathway that their identifiers have in BiGG, VMH, KEGG or MetaCyc, so a group may be only a fragment of its pathway.

1. Chorismate pyruvatemutase, EC 5.4.99.5
   Chorismate → Prephenate  (cytosol)

2. Prephenate:NADP+ oxidoreductase(decarboxylating), EC 1.3.1.13
   Prephenate + NADP → p-hydroxyphenylpyruvate + NADPH + CO2  (cytosol)

3. prephenate hydro-lyase (decarboxylating; phenylpyruvate-forming), EC 4.2.1.51, 4.2.1.91
   H+ + Prephenate → H2O + CO2 + Phenylpyruvate  (cytosol)

Subsystem: Phenylalanine, tyrosine and tryptophan biosynthesis